Pathway: Nucleotide metabolism - Sphingomonas bisphenolicum
KEGG pathway sbin01232
Organism: Sphingomonas bisphenolicum (Prokaryotes > Bacteria > Alphaproteobacteria > Sphingomonas)
Projected from a reference pathway through KEGG orthologs, so not all of it need apply to this organism.
Class: Pathway map

Deoxyribonucleotide biosynthesis, ADP/GDP/CDP/UDP => dATP/dGTP/dCTP/dUTP (module M00053, complete in this genome)
1) ADP => dADP. dADP + Thioredoxin disulfide + H2O <=> Thioredoxin + ADP (R02017, EC 1.17.4.1). Catalysed by ribonucleoside-diphosphate reductase alpha chain: SBA_ch1_07810; ribonucleoside-diphosphate reductase beta chain: SBA_ch1_07830.
2) dADP <=> dATP. ATP + dADP <=> ADP + dATP (R01137, EC 2.7.4.6). Catalysed by nucleoside-diphosphate kinase: ndk (SBA_ch1_15300).
3) New starting compound: GDP => dGDP. dGDP + Thioredoxin disulfide + H2O <=> GDP + Thioredoxin (R02019, EC 1.17.4.1). Catalysed by ribonucleoside-diphosphate reductase alpha chain: SBA_ch1_07810; ribonucleoside-diphosphate reductase beta chain: SBA_ch1_07830.
4) dGDP <=> dGTP. ATP + dGDP <=> ADP + dGTP (R01857, EC 2.7.4.6). Catalysed by nucleoside-diphosphate kinase: ndk.
5) New starting compound: CDP => dCDP. dCDP + Thioredoxin disulfide + H2O <=> Thioredoxin + CDP (R02024, EC 1.17.4.1). Catalysed by ribonucleoside-diphosphate reductase alpha chain: SBA_ch1_07810; ribonucleoside-diphosphate reductase beta chain: SBA_ch1_07830.
6) dCDP <=> dCTP. ATP + dCDP <=> ADP + dCTP (R02326, EC 2.7.4.6). Catalysed by nucleoside-diphosphate kinase: ndk.
7) New starting compound: UDP <=> dUDP. dUDP + Thioredoxin disulfide + H2O <=> Thioredoxin + UDP (R02018, EC 1.17.4.1). Catalysed by ribonucleoside-diphosphate reductase alpha chain: SBA_ch1_07810; ribonucleoside-diphosphate reductase beta chain: SBA_ch1_07830.
8) dUDP <=> dUTP. ATP + dUDP <=> ADP + dUTP (R02331, EC 2.7.4.6). Catalysed by nucleoside-diphosphate kinase: ndk.

Pyrimidine deoxyribonucleotide biosynthesis, UDP => dTTP (module M00938, complete in this genome)
1) UDP <=> dUDP. Reaction R02018 (SBA_ch1_07810, SBA_ch1_07830), as in step 7 of module M00053.
2) dUDP <=> dUTP. Reaction R02331 (ndk), as in step 8 of module M00053.
3) dUTP => dUMP. dUTP + H2O <=> dUMP + Diphosphate (R02100, EC 3.6.1.23). Catalysed by dUTP diphosphatase: dut (SBA_ch1_12830).
4) dUMP => dTMP. dUMP + 5,10-Methylenetetrahydrofolate <=> Dihydrofolate + dTMP (R02101, EC 2.1.1.45). Catalysed by thymidylate synthase: thyA (SBA_ch1_22520).
5) dTMP => dTDP. ATP + dTMP <=> ADP + dTDP (R02094, EC 2.7.4.9). Catalysed by dTMP kinase: tmk (SBA_ch1_23650).
6) dTDP <=> dTTP. ATP + dTDP <=> ADP + dTTP (R02093, EC 2.7.4.6). Catalysed by nucleoside-diphosphate kinase: ndk.

Guanine ribonucleotide biosynthesis, IMP => GDP,GTP (module M00050, complete in this genome)
1) IMP => Xanthosine 5'-phosphate. IMP + NAD+ + H2O <=> Xanthosine 5'-phosphate + NADH + H+ (R01130, EC 1.1.1.205). Catalysed by IMP dehydrogenase: guaB (SBA_ch1_15170).
2) Xanthosine 5'-phosphate => GMP. ATP + Xanthosine 5'-phosphate + Ammonia <=> AMP + Diphosphate + GMP (R01230, EC 6.3.5.2). Catalysed by GMP synthase (glutamine-hydrolysing): guaA (SBA_ch1_09460), SBA_ch1_18140. Alternatively: ATP + Xanthosine 5'-phosphate + L-Glutamine + H2O <=> AMP + Diphosphate + GMP + L-Glutamate (R01231, EC 6.3.5.2). Catalysed by GMP synthase (glutamine-hydrolysing): guaA, SBA_ch1_18140.
3) GMP <=> GDP. ATP + GMP <=> ADP + GDP (R00332, EC 2.7.4.8). Catalysed by guanylate kinase: gmk (SBA_ch1_11060).
4) GDP <=> GTP. ATP + GDP <=> ADP + GTP (R00330, EC 2.7.4.6). Catalysed by nucleoside-diphosphate kinase: ndk.

Pyrimidine ribonucleotide biosynthesis, UMP => UDP/UTP,CDP/CTP (module M00052, complete in this genome)
1) UMP <=> UDP. ATP + UMP <=> ADP + UDP (R00158, EC 2.7.4.22). Catalysed by uridylate kinase: pyrH (SBA_ch1_17090).
2) UDP <=> UTP. ATP + UDP <=> ADP + UTP (R00156, EC 2.7.4.6). Catalysed by nucleoside-diphosphate kinase: ndk.
3) UTP => CTP. ATP + UTP + Ammonia <=> ADP + Orthophosphate + CTP (R00571, EC 6.3.4.2). Catalysed by CTP synthase: pyrG (SBA_ch1_17510). Alternatively: ATP + UTP + L-Glutamine + H2O <=> ADP + Orthophosphate + CTP + L-Glutamate (R00573, EC 6.3.4.2). Catalysed by CTP synthase: pyrG.
4) CTP <=> CDP. ATP + CDP <=> ADP + CTP (R00570, EC 2.7.4.6). Catalysed by nucleoside-diphosphate kinase: ndk.

Adenine ribonucleotide biosynthesis, IMP => ADP,ATP (module M00049, complete in this genome)
1) IMP => N6-(1,2-Dicarboxyethyl)-AMP. GTP + IMP + L-Aspartate <=> GDP + Orthophosphate + N6-(1,2-Dicarboxyethyl)-AMP (R01135, EC 6.3.4.4). Catalysed by adenylosuccinate synthase: purA (SBA_ch1_11530).
2) N6-(1,2-Dicarboxyethyl)-AMP => AMP. N6-(1,2-Dicarboxyethyl)-AMP <=> Fumarate + AMP (R01083, EC 4.3.2.2). Catalysed by adenylosuccinate lyase: SBA_ch1_21060.
3) AMP <=> ADP. ATP + AMP <=> 2 ADP (R00127, EC 2.7.4.3). Catalysed by adenylate kinase: adk (SBA_ch1_10690).
4) ADP <=> ATP. ATP + NDP <=> ADP + Nucleoside triphosphate (R00331, EC 2.7.4.6). Catalysed by nucleoside-diphosphate kinase: ndk.

Guanine ribonucleotide degradation, GMP => Urate (module M00959, partly present)
1) GMP => Guanosine. Reaction R01227. No gene is listed for this step.
2) Guanosine <=> Guanine. Guanosine + Orthophosphate <=> Guanine + alpha-D-Ribose 1-phosphate (R02147, EC 2.4.2.1). Catalysed by purine-nucleoside/S-methyl-5'-thioadenosine phosphorylase / adenosine deaminase: SBA_ch1_08380.
3) Guanine => Xanthine. Guanine + H2O <=> Xanthine + Ammonia (R01676, EC 3.5.4.3). Catalysed by guanine deaminase: guaD (SBA_pBAR3_1370).
4) Xanthine => Urate. Xanthine + NAD+ + H2O <=> Urate + NADH + H+ (R02103, EC 1.17.1.4). Catalysed by xanthine dehydrogenase YagR molybdenum-binding subunit: yagR (SBA_ch1_04610), SBA_pBAR3_0040; xanthine dehydrogenase YagS FAD-binding subunit: SBA_ch1_04600, SBA_pBAR3_0050; xanthine dehydrogenase YagT iron-sulfur-binding subunit: SBA_ch1_04590, SBA_pBAR3_0060.

Further reactions
- Adenosine => Inosine. Adenosine + H2O <=> Inosine + Ammonia (R01560, EC 3.5.4.4). Catalysed by purine-nucleoside/S-methyl-5'-thioadenosine phosphorylase / adenosine deaminase: SBA_ch1_08380.
- Inosine <=> Hypoxanthine. Inosine + Orthophosphate <=> Hypoxanthine + alpha-D-Ribose 1-phosphate (R01863, EC 2.4.2.1). Catalysed by purine-nucleoside/S-methyl-5'-thioadenosine phosphorylase / adenosine deaminase: SBA_ch1_08380.
- Hypoxanthine => Xanthine. Hypoxanthine + NAD+ + H2O <=> Xanthine + NADH + H+ (R01768, EC 1.17.1.4). Catalysed by xanthine dehydrogenase YagR molybdenum-binding subunit: yagR, SBA_pBAR3_0040; xanthine dehydrogenase YagS FAD-binding subunit: SBA_ch1_04600, SBA_pBAR3_0050; xanthine dehydrogenase YagT iron-sulfur-binding subunit: SBA_ch1_04590, SBA_pBAR3_0060.
- AMP => Adenine. AMP + H2O <=> Adenine + D-Ribose 5-phosphate (R00182, EC 3.2.2.4). Catalysed by AMP nucleosidase: amn (SBA_ch1_24510).
- Adenine <=> AMP. AMP + Diphosphate <=> Adenine + 5-Phospho-alpha-D-ribose 1-diphosphate (R00190, EC 2.4.2.7). Catalysed by adenine phosphoribosyltransferase: apt (SBA_ch1_12530).
- dGTP => Deoxyguanosine. dGTP + H2O <=> Deoxyguanosine + Triphosphate (R01856, EC 3.1.5.1). Catalysed by dGTPase: SBA_ch1_34920.
- dGMP <=> dGDP. ATP + dGMP <=> ADP + dGDP (R02090, EC 2.7.4.8). Catalysed by guanylate kinase: gmk.
- CMP <=> CDP. ATP + CMP <=> ADP + CDP (R00512, EC 2.7.4.25). Catalysed by CMP/dCMP kinase: cmk (SBA_ch1_29260).
- Cytidine => Uridine. Cytidine + H2O <=> Uridine + Ammonia (R01878, EC 3.5.4.5). Catalysed by cytidine deaminase: SBA_ch1_32090.
- dUMP => dUDP. ATP + dUMP <=> ADP + dUDP (R02098, EC 2.7.4.9). Catalysed by dTMP kinase: tmk.
- Deoxyuridine => dUMP. ATP + Deoxyuridine <=> ADP + dUMP (R02099, EC 2.7.1.21). Catalysed by thymidine kinase: tdk (SBA_ch1_17630).
- dCMP <=> dCDP. ATP + dCMP <=> ADP + dCDP (R01665, EC 2.7.4.25). Catalysed by CMP/dCMP kinase: cmk.
- Deoxycytidine => Deoxyuridine. Deoxycytidine + H2O <=> Deoxyuridine + Ammonia (R02485, EC 3.5.4.5). Catalysed by cytidine deaminase: SBA_ch1_32090.
- dCTP => dUTP. dCTP + H2O <=> dUTP + Ammonia (R02325, EC 3.5.4.13). Catalysed by dCTP deaminase: dcd (SBA_ch1_32100).
- Thymidine => dTMP. ATP + Thymidine <=> ADP + dTMP (R01567, EC 2.7.1.21). Catalysed by thymidine kinase: tdk.
- dTTP => dTMP. dTTP + H2O <=> dTMP + Diphosphate (R11323, EC 3.6.1.9, 3.6.1.-). Catalysed by nucleoside triphosphate diphosphatase: mazG (SBA_ch1_23580); nucleoside triphosphate pyrophosphatase: SBA_ch1_04450, SBA_ch1_05630.
- Adenosine <=> Adenine. Adenosine + Orthophosphate <=> Adenine + alpha-D-Ribose 1-phosphate (R01561, EC 2.4.2.1). Catalysed by purine-nucleoside/S-methyl-5'-thioadenosine phosphorylase / adenosine deaminase: SBA_ch1_08380.
- ATP => AMP. ATP + H2O <=> AMP + Diphosphate (R00087, EC 3.6.1.9). Catalysed by nucleoside triphosphate diphosphatase: mazG.
- GTP => GMP. GTP + H2O <=> GMP + Diphosphate (R00426, EC 3.6.1.9). Catalysed by nucleoside triphosphate diphosphatase: mazG.
- UTP => UMP. UTP + H2O <=> UMP + Diphosphate (R00662, EC 3.6.1.9, 3.6.1.-). Catalysed by nucleoside triphosphate diphosphatase: mazG; nucleoside triphosphate pyrophosphatase: SBA_ch1_04450, SBA_ch1_05630.
- CTP => CMP. CTP + H2O <=> CMP + Diphosphate (R00515, EC 3.6.1.9, 3.6.1.-). Catalysed by nucleoside triphosphate diphosphatase: mazG; nucleoside triphosphate pyrophosphatase: SBA_ch1_04450, SBA_ch1_05630.
- XTP => Xanthosine 5'-phosphate. XTP + H2O <=> Xanthosine 5'-phosphate + Diphosphate (R02720, EC 3.6.1.66). Catalysed by XTP/dITP diphosphohydrolase: SBA_ch1_13420.
- dIDP <=> dITP. ATP + dIDP <=> ADP + dITP (R03530, EC 2.7.4.6). Catalysed by nucleoside-diphosphate kinase: ndk.
- dITP => 2'-Deoxyinosine 5'-phosphate. dITP + H2O <=> 2'-Deoxyinosine 5'-phosphate + Diphosphate (R03531, EC 3.6.1.66). Catalysed by XTP/dITP diphosphohydrolase: SBA_ch1_13420.
- IDP <=> ITP. ATP + IDP <=> ADP + ITP (R00722, EC 2.7.4.6). Catalysed by nucleoside-diphosphate kinase: ndk.
- dAMP <=> dADP. ATP + dAMP <=> ADP + dADP (R01547, EC 2.7.4.3). Catalysed by adenylate kinase: adk.

Modules complete in this genome
- Adenine ribonucleotide biosynthesis, IMP => ADP,ATP (M00049)
- Guanine ribonucleotide biosynthesis, IMP => GDP,GTP (M00050)
- Pyrimidine ribonucleotide biosynthesis, UMP => UDP/UTP,CDP/CTP (M00052)
- Deoxyribonucleotide biosynthesis, ADP/GDP/CDP/UDP => dATP/dGTP/dCTP/dUTP (M00053)
- Pyrimidine deoxyribonucleotide biosynthesis, UDP => dTTP (M00938)
